One subsystem of GCA_000742135.1 (dienerlab/2026_strain_course), a genome-scale metabolic model of an organism or community that the file does not name: 33 reactions and 14 genes.

1. D-Fructose 1-phosphate D-glyceraldehyde-3-phosphate-lyase, EC 4.1.2.13
   D-fructose-1-phosphate <=> Glycerone-phosphate + D-Glyceraldehyde  (cytosol)
   Genes: KN046818_1_3014 or KN046818_1_3197 or KN046818_1_4049 or KN046818_1_824

2. D-fructose-1,6-bisphosphate D-glyceraldehyde-3-phosphate-lyase (glycerone-phosphate-forming), EC 4.1.2.13
   D-fructose-1,6-bisphosphate <=> Glycerone-phosphate + Glyceraldehyde3-phosphate  (cytosol)
   Genes: KN046818_1_3014 or KN046818_1_3197 or KN046818_1_4049 or KN046818_1_824

3. Sedoheptulose 1,7-bisphosphate D-glyceraldehyde-3-phosphate-lyase, EC 4.1.2.13
   Sedoheptulose 1,7-bisphosphate <=> Glycerone-phosphate + D-Erythrose4-phosphate  (cytosol)
   Genes: KN046818_1_3014 or KN046818_1_3197 or KN046818_1_4049 or KN046818_1_824

4. beta-D-fructose-1,6-bisphosphate D-glyceraldehyde-3-phosphate-lyase (glycerone-phosphate-forming), EC 4.1.2.13
   1,6-di-O-phosphonato-beta-D-fructofuranose <=> Glycerone-phosphate + Glyceraldehyde3-phosphate  (cytosol)
   Genes: KN046818_1_3014 or KN046818_1_3197 or KN046818_1_4049 or KN046818_1_824

5. D-Fructose 6-phosphate:D-glyceraldehyde-3-phosphate glycolaldehyde transferase, EC 2.2.1.1
   D-fructose-6-phosphate + Glyceraldehyde3-phosphate <=> D-Xylulose5-phosphate + D-Erythrose4-phosphate  (cytosol)
   Genes: KN046818_1_1597 or KN046818_1_3194 or KN046818_1_3808

6. D-Ribulose-5-phosphate 3-epimerase, EC 5.1.3.1
   D-Ribulose5-phosphate <=> D-Xylulose5-phosphate  (cytosol)
   Genes: KN046818_1_4253

7. Sedoheptulose-7-phosphate:D-glyceraldehyde-3-phosphate glycolaldehyde transferase, EC 2.2.1.1
   Glyceraldehyde3-phosphate + Sedoheptulose7-phosphate <=> ribose-5-phosphate + D-Xylulose5-phosphate  (cytosol)
   Genes: KN046818_1_1597 or KN046818_1_3194 or KN046818_1_3808

8. D-ribose-5-phosphate aldose-ketose-isomerase, EC 5.3.1.6
   ribose-5-phosphate <=> D-Ribulose5-phosphate  (cytosol)
   Genes: KN046818_1_3202

9. D-ribose-5-phosphate aldose-ketose-isomerase, EC 5.3.1.6
   alpha-D-Ribose 5-phosphate <=> D-Ribulose5-phosphate  (cytosol)
   Genes: KN046818_1_3202

10. sedoheptulose-7-phosphate:D-glyceraldehyde-3-phosphate glycolaldehydetransferase, EC 2.2.1.1
   ribose-5-phosphate + Aminofructose 6-phosphate <=> Sedoheptulose7-phosphate + Iminoerythrose 4-phosphate  (cytosol)
   Genes: KN046818_1_1597 or KN046818_1_3194 or KN046818_1_3808

11. sedoheptulose-7-phosphate:D-glyceraldehyde-3-phosphate glyceronetransferase, EC 2.2.1.2
   Glyceraldehyde3-phosphate + Sedoheptulose7-phosphate <=> D-fructose-6-phosphate + D-Erythrose4-phosphate  (cytosol)
   Genes: KN046818_1_1596 or KN046818_1_3809 or KN046818_1_465

12. ATP:D-fructose-6-phosphate 1-phosphotransferase, EC 2.7.1.11
   ATP + D-fructose-6-phosphate => H+ + ADP + D-fructose-1,6-bisphosphate  (cytosol)
   Genes: KN046818_1_2567 or KN046818_1_4715

13. CTP:D-fructose-6-phosphate 1-phosphotransferase, EC 2.7.1.11
   CTP + D-fructose-6-phosphate => H+ + CDP + D-fructose-1,6-bisphosphate  (cytosol)
   Genes: KN046818_1_2567 or KN046818_1_4715

14. UTP:D-fructose-6-phosphate 1-phosphotransferase, EC 2.7.1.11
   UTP + D-fructose-6-phosphate => H+ + UDP + D-fructose-1,6-bisphosphate  (cytosol)
   Genes: KN046818_1_2567 or KN046818_1_4715

15. ITP:D-fructose-6-phosphate 1-phosphotransferase, EC 2.7.1.11
   ITP + D-fructose-6-phosphate => H+ + IDP + D-fructose-1,6-bisphosphate  (cytosol)
   Genes: KN046818_1_2567 or KN046818_1_4715

16. beta-D-Fructose 6-phosphate:D-glyceraldehyde-3-phosphate glycolaldehyde transferase, EC 2.2.1.1
   Glyceraldehyde3-phosphate + 6-O-phosphonato-beta-D-fructofuranose <=> D-Xylulose5-phosphate + D-Erythrose4-phosphate  (cytosol)
   Genes: KN046818_1_1597 or KN046818_1_3194 or KN046818_1_3808

17. D-xylulose-5-phosphate:thiamin diphosphate glycolaldehydetransferase, EC 2.2.1.1
   TPP + D-Xylulose5-phosphate <=> Glyceraldehyde3-phosphate + 2-(1,2-Dihydroxyethyl)-TPP  (cytosol)
   Genes: KN046818_1_1597 or KN046818_1_3194 or KN046818_1_3808

18. Sedoheptulose-7-phosphate:D-glyceraldehyde-3-phosphate glycolaldehyde transferase, EC 2.2.1.1
   Glyceraldehyde3-phosphate + Sedoheptulose7-phosphate <=> D-Xylulose5-phosphate + alpha-D-Ribose 5-phosphate  (cytosol)
   Genes: KN046818_1_1597 or KN046818_1_3194 or KN046818_1_3808

19. sedoheptulose-7-phosphate:D-glyceraldehyde-3-phosphate glycolaldehydetransferase, EC 2.2.1.1
   Aminofructose 6-phosphate + alpha-D-Ribose 5-phosphate <=> Sedoheptulose7-phosphate + Iminoerythrose 4-phosphate  (cytosol)
   Genes: KN046818_1_1597 or KN046818_1_3194 or KN046818_1_3808

20. ATP:Sedoheptulose 7-phosphate 1-phosphotransferase, EC 2.7.1.11
   ATP + Sedoheptulose7-phosphate => H+ + ADP + Sedoheptulose 1,7-bisphosphate  (cytosol)
   Genes: KN046818_1_2567 or KN046818_1_4715

21. CTP:Sedoheptulose 7-phosphate 1-phosphotransferase, EC 2.7.1.11
   CTP + Sedoheptulose7-phosphate => H+ + CDP + Sedoheptulose 1,7-bisphosphate  (cytosol)
   Genes: KN046818_1_2567 or KN046818_1_4715

22. UTP:Sedoheptulose 7-phosphate 1-phosphotransferase, EC 2.7.1.11
   UTP + Sedoheptulose7-phosphate => H+ + UDP + Sedoheptulose 1,7-bisphosphate  (cytosol)
   Genes: KN046818_1_2567 or KN046818_1_4715

23. ITP:Sedoheptulose 7-phosphate 1-phosphotransferase, EC 2.7.1.11
   ITP + Sedoheptulose7-phosphate => H+ + IDP + Sedoheptulose 1,7-bisphosphate  (cytosol)
   Genes: KN046818_1_2567 or KN046818_1_4715

24. D-Sedoheptulose-7-phosphate:thiamin diphosphate glycolaldehydetransferase, EC 2.2.1.1
   TPP + Sedoheptulose7-phosphate <=> ribose-5-phosphate + 2-(1,2-Dihydroxyethyl)-TPP  (cytosol)
   Genes: KN046818_1_1597 or KN046818_1_3194 or KN046818_1_3808

25. D-Sedoheptulose-7-phosphate:thiamin diphosphate glycolaldehydetransferase, EC 2.2.1.1
   TPP + Sedoheptulose7-phosphate <=> 2-(1,2-Dihydroxyethyl)-TPP + alpha-D-Ribose 5-phosphate  (cytosol)
   Genes: KN046818_1_1597 or KN046818_1_3194 or KN046818_1_3808

26. ATP:D-tagatose-6-phosphate 1-phosphotransferase, EC 2.7.1.11
   ATP + D-Tagatose 6-phosphate => H+ + ADP + D-Tagatose 1,6-biphosphate  (cytosol)
   Genes: KN046818_1_2567 or KN046818_1_4715

27. CTP:D-Tagatose 6-phosphate 1-phosphotransferase, EC 2.7.1.11
   CTP + D-Tagatose 6-phosphate => H+ + CDP + D-Tagatose 1,6-biphosphate  (cytosol)
   Genes: KN046818_1_2567 or KN046818_1_4715

28. UTP:D-Tagatose 6-phosphate 1-phosphotransferase, EC 2.7.1.11
   UTP + D-Tagatose 6-phosphate => H+ + UDP + D-Tagatose 1,6-biphosphate  (cytosol)
   Genes: KN046818_1_2567 or KN046818_1_4715

29. ITP:D-Tagatose 6-phosphate 1-phosphotransferase, EC 2.7.1.11
   ITP + D-Tagatose 6-phosphate => H+ + IDP + D-Tagatose 1,6-biphosphate  (cytosol)
   Genes: KN046818_1_2567 or KN046818_1_4715

30. CTP:D-fructose-6-phosphate 1-phosphotransferase, EC 2.7.1.11
   CTP + 6-O-phosphonato-beta-D-fructofuranose => H+ + CDP + 1,6-di-O-phosphonato-beta-D-fructofuranose  (cytosol)
   Genes: KN046818_1_2567 or KN046818_1_4715

31. UTP:D-fructose-6-phosphate 1-phosphotransferase, EC 2.7.1.11
   UTP + 6-O-phosphonato-beta-D-fructofuranose => H+ + UDP + 1,6-di-O-phosphonato-beta-D-fructofuranose  (cytosol)
   Genes: KN046818_1_2567 or KN046818_1_4715

32. ITP:D-fructose-6-phosphate 1-phosphotransferase, EC 2.7.1.11
   ITP + 6-O-phosphonato-beta-D-fructofuranose => H+ + IDP + 1,6-di-O-phosphonato-beta-D-fructofuranose  (cytosol)
   Genes: KN046818_1_2567 or KN046818_1_4715

33. ATP:D-fructose-6-phosphate 1-phosphotransferase, EC 2.7.1.11
   ATP + 6-O-phosphonato-beta-D-fructofuranose => H+ + ADP + 1,6-di-O-phosphonato-beta-D-fructofuranose  (cytosol)
   Genes: KN046818_1_2567 or KN046818_1_4715

Genes: KN046818_1_2567, KN046818_1_4715, KN046818_1_3202, KN046818_1_1597, KN046818_1_3194, KN046818_1_3808, KN046818_1_3014, KN046818_1_3197, KN046818_1_4049, KN046818_1_824, KN046818_1_4253, KN046818_1_1596, KN046818_1_3809, KN046818_1_465

Subsystem: formaldehyde assimilation II (assimilatory RuMP Cycle)